# Nitrogen cycle - Sulfurospirillum sp. hDNRA2
KEGG pathway sulh01310
Organism: Sulfurospirillum sp. hDNRA2 (Prokaryotes > Bacteria > Campylobacterota > Sulfurospirillum)
Genes are placed on KEGG's reference pathway by orthology. The organism may not use every step.
Only part of this genome's gene assignments is listed here.
Class: Pathway map

[Dissimilatory nitrate reduction, nitrate => ammonia (module M00530, complete in this genome)]
1) Nitrate => Nitrite. Nitrite + Acceptor + H2O <=> Nitrate + Reduced acceptor (R00798, EC 1.7.99.-). Catalysed by nitrate reductase (cytochrome): napA (NL930_09210). Alternatively: 2 Ferrocytochrome + Nitrate <=> 2 Ferricytochrome + Nitrite + H2O (R03071, EC 1.9.6.1). Catalysed by nitrate reductase (cytochrome): napA.
2) Nitrite => Ammonia. Ammonia + 2 H2O + 6 Ferricytochrome c <=> Nitrite + 6 Ferrocytochrome c + 6 H+ (R05712, EC 1.7.2.2). Catalysed by nitrite reductase (cytochrome c-552): nrfA (NL930_09355); cytochrome c nitrite reductase small subunit: nrfH (NL930_09360).

[Further reactions]
* Nitrogen => Ammonia. 16 ATP + Nitrogen + 8 Reduced ferredoxin + 8 H+ + 16 H2O <=> 16 Orthophosphate + 16 ADP + 8 Oxidized ferredoxin + 2 Ammonia + Hydrogen (R05185, EC 1.18.6.1). Catalysed by nitrogenase iron protein NifH: nifH (NL930_07540).

[Modules complete in this genome]
* Dissimilatory nitrate reduction, nitrate => ammonia (M00530)
